One subsystem of Lactobacillus hokkaidonensis LOOC260 (Tjmoutinho/Lactobacillus), a genome-scale metabolic model of Paucilactobacillus hokkaidonensis JCM 18461: 97 reactions and 70 genes.
The model file names no subsystems; reactions are grouped by the subsystem or pathway that their identifiers have in BiGG, VMH, KEGG or MetaCyc, so a group may be only a fragment of its pathway.

1. hydrogenase (ubiquinone-8: 2 protons), EC 1.18.99.1
   2 H+ [cytosol] + H2 [cytosol] + Ubiquinone-8 [cytosol] => 2 H+ [extracellular] + Ubiquinol-8 [cytosol]
   Genes: 1193095_._6_._peg_._588

2. L-methionine R-oxide transport via ABC system
   H2O [cytosol] + ATP [cytosol] + L-methionine R-oxide [extracellular] => ADP [cytosol] + Phosphate [cytosol] + H+ [cytosol] + L-methionine R-oxide [cytosol]
   Genes: (1193095_._6_._peg_._1510 or 1193095_._6_._peg_._2150) and (1193095_._6_._peg_._1511 or 1193095_._6_._peg_._2148)

3. Lead (Pb+2) ABC transporter
   H2O [cytosol] + ATP [cytosol] + Pb [cytosol] => ADP [cytosol] + Phosphate [cytosol] + H+ [cytosol] + Pb [extracellular]
   Genes: 1193095_._6_._peg_._1786 or 1193095_._6_._peg_._1795 or 1193095_._6_._peg_._191 or 1193095_._6_._peg_._294

4. glycine transport in/out via proton symport, EC 2.A.3.1.-
   Glycine [extracellular] + H+ [extracellular] <=> Glycine [cytosol] + H+ [cytosol]
   Genes: 1193095_._6_._peg_._1878 or 1193095_._6_._peg_._194 or 1193095_._6_._peg_._738

5. salicin transport via PEP:Pyr PTS
   Phosphoenolpyruvate [cytosol] + Salicin [extracellular] <=> Pyruvate [cytosol] + Salicin-6P [cytosol]
   Genes: 1193095_._6_._peg_._674

6. D-glucosamine transport via PEP:Pyr PTS
   Phosphoenolpyruvate [cytosol] + GLUM [extracellular] <=> Pyruvate [cytosol] + D-Glucosamine phosphate [cytosol]
   Genes: 1193095_._6_._peg_._674

7. D-fructose transport via PEP:Pyr PTS
   Phosphoenolpyruvate [cytosol] + D-Fructose [extracellular] <=> Pyruvate [cytosol] + D-fructose-1-phosphate [cytosol]
   Genes: 1193095_._6_._peg_._674

8. mannitol transport via PEP:Pyr PTS
   Phosphoenolpyruvate [cytosol] + D-Mannitol [extracellular] <=> Pyruvate [cytosol] + D-mannitol-1-phosphate [cytosol]
   Genes: 1193095_._6_._peg_._674

9. maltose transport via PEP:Pyr PTS
   Phosphoenolpyruvate [cytosol] + Maltose [extracellular] <=> Pyruvate [cytosol] + maltose-6-phosphate [cytosol]
   Genes: 1193095_._6_._peg_._674

10. sucrose transport via PEP:Pyr PTS
   Phosphoenolpyruvate [cytosol] + Sucrose [extracellular] <=> Pyruvate [cytosol] + 6-Phosphosucrose [cytosol]
   Genes: 1193095_._6_._peg_._674

11. Galactitol transport via PEP:Pyr PTS
   Phosphoenolpyruvate [cytosol] + Dulcose [extracellular] <=> Pyruvate [cytosol] + Galactitol 1-phosphate [cytosol]
   Genes: 1193095_._6_._peg_._674

12. N-Acetyl-D-glucosamine transport via PEP:Pyr PTS
   Phosphoenolpyruvate [cytosol] + N-Acetyl-D-glucosamine [extracellular] <=> Pyruvate [cytosol] + N-Acetyl-D-glucosamine 6-phosphate [cytosol]
   Genes: 1193095_._6_._peg_._585 and 1193095_._6_._peg_._585 and 1193095_._6_._peg_._674

13. arbutin transport via PEP:Pyr PTS
   Phosphoenolpyruvate [cytosol] + Ursin [extracellular] <=> Pyruvate [cytosol] + Arbutin-6P [cytosol]
   Genes: 1193095_._6_._peg_._674

14. D-sorbitol transport via PEP:Pyr PTS
   Phosphoenolpyruvate [cytosol] + Sorbitol [extracellular] <=> Pyruvate [cytosol] + Sorbitol 6-phosphate [cytosol]
   Genes: 1193095_._6_._peg_._674

15. D-mannose transport via PEP:Pyr PTS
   Phosphoenolpyruvate [cytosol] + D-Mannose [extracellular] <=> Pyruvate [cytosol] + D-mannose-6-phosphate [cytosol]
   Genes: 1193095_._6_._peg_._674

16. D-glucose transport via PEP:Pyr PTS
   D-Glucose [extracellular] + Phosphoenolpyruvate [cytosol] <=> Pyruvate [cytosol] + D-glucose-6-phosphate [cytosol]
   Genes: 1193095_._6_._peg_._674

17. trehalose transport via PEP:Pyr PTS
   Phosphoenolpyruvate [cytosol] + TRHL [extracellular] <=> Pyruvate [cytosol] + Trehalose 6-phosphate [cytosol]
   Genes: 1193095_._6_._peg_._674

18. Cadmium-translocating P-type ATPase, EC 3.6.3.3, 3.6.3.46, 3.A.3.-.-
   H2O [cytosol] + ATP [cytosol] + Cd2+ [cytosol] => ADP [cytosol] + Phosphate [cytosol] + H+ [cytosol] + Cd2+ [extracellular]
   Genes: 1193095_._6_._peg_._1786 or 1193095_._6_._peg_._1795 or 1193095_._6_._peg_._191 or 1193095_._6_._peg_._294

19. H2Ot5
   H2O [cytosol] => H2O [extracellular]

20. Na+/glutamate symport
   L-Glutamate [extracellular] + Na+ [extracellular] <=> L-Glutamate [cytosol] + Na+ [cytosol]
   Genes: (1193095_._6_._peg_._2087 or 1193095_._6_._peg_._2187) or 1193095_._6_._peg_._2037

21. NAD(P) transhydrogenase, EC 1.6.1.1
   NADH [cytosol] + NADP [cytosol] + 2 H+ [extracellular] <=> NAD [cytosol] + NADPH [cytosol] + 2 H+ [cytosol]
   Genes: (1193095_._6_._peg_._1001 or 1193095_._6_._peg_._1002) and 1193095_._6_._peg_._1003

22. L-arabinose transport via proton symport
   H+ [extracellular] + L-Arabinose [extracellular] <=> H+ [cytosol] + L-Arabinose [cytosol]
   Genes: 1193095_._6_._peg_._1968

23. D-gluconate transport via proton symport, reversible
   H+ [extracellular] + GLCN [extracellular] <=> H+ [cytosol] + GLCN [cytosol]
   Genes: 1193095_._6_._peg_._1568 or 1193095_._6_._peg_._618

24. Ammonia transport via diffusion
   NH3 [extracellular] <=> NH3 [cytosol]
   Genes: 1193095_._6_._peg_._2099

25. hexanesulfonate transport via ABC system
   H2O [cytosol] + ATP [cytosol] + hexanesulfonate [extracellular] => ADP [cytosol] + Phosphate [cytosol] + H+ [cytosol] + hexanesulfonate [cytosol]
   Genes: 1193095_._6_._peg_._348

26. phosphate-transporting ATPase, EC 3.6.3.27, 3.A.1.7.-, 7.3.2.1
   H2O [cytosol] + ATP [cytosol] + Phosphate [extracellular] <=> ADP [cytosol] + 2 Phosphate [cytosol] + H+ [cytosol]
   Genes: (1193095_._6_._peg_._1628 or 1193095_._6_._peg_._1629) and 1193095_._6_._peg_._1630 and 1193095_._6_._peg_._1631 and 1193095_._6_._peg_._1632

27. nonpolar-amino-acid-transporting ATPase, EC 3.6.3.22
   H2O [cytosol] + ATP [cytosol] + L-Methionine [extracellular] => ADP [cytosol] + Phosphate [cytosol] + L-Methionine [cytosol] + H+ [cytosol]
   Genes: (1193095_._6_._peg_._1510 or 1193095_._6_._peg_._2150) and (1193095_._6_._peg_._1511 or 1193095_._6_._peg_._2148)

28. cytochrome oxidase bo3 (ubiquinol-8: 2.5 protons)
   0.5 O2 [cytosol] + 2.5 H+ [cytosol] + Ubiquinol-8 [cytosol] => H2O [cytosol] + 2.5 H+ [extracellular] + Ubiquinone-8 [cytosol]
   Genes: 1193095_._6_._peg_._588 and 1193095_._6_._peg_._589

29. Choline ABC transport
   H2O [cytosol] + ATP [cytosol] + Choline sulfate [extracellular] => ADP [cytosol] + Phosphate [cytosol] + H+ [cytosol] + Choline sulfate [cytosol]
   Genes: 1193095_._6_._peg_._972

30. zinc transport via ABC system, EC 3.A.1.15.-, 7.2.2.s
   H2O [cytosol] + ATP [cytosol] + Zn2+ [extracellular] => ADP [cytosol] + Phosphate [cytosol] + Zn2+ [cytosol] + H+ [cytosol]
   Genes: 1193095_._6_._peg_._368

31. choline transport via ABC system
   H2O [cytosol] + ATP [cytosol] + Choline [extracellular] => ADP [cytosol] + Phosphate [cytosol] + H+ [cytosol] + Choline [cytosol]
   Genes: 1193095_._6_._peg_._972

32. ethanesulfonate transport via ABC system
   H2O [cytosol] + ATP [cytosol] + ethanesulfonate [extracellular] => ADP [cytosol] + Phosphate [cytosol] + H+ [cytosol] + ethanesulfonate [cytosol]
   Genes: 1193095_._6_._peg_._348

33. ATP phosphohydrolase (taurine-importing), EC 3.6.3.36, 3.A.1.17.-
   H2O [cytosol] + ATP [cytosol] + Taurine [extracellular] => ADP [cytosol] + Phosphate [cytosol] + H+ [cytosol] + Taurine [cytosol]
   Genes: 1193095_._6_._peg_._348

34. 2-dehydro-3-deoxy-D-gluconate transport via proton symport, reversible
   H+ [extracellular] + 2-keto-3-deoxygluconate [extracellular] <=> H+ [cytosol] + 2-keto-3-deoxygluconate [cytosol]
   Genes: 1193095_._6_._peg_._1997

35. D-serine transport via proton symport, EC 2.A.3.1.-
   H+ [extracellular] + D-Serine [extracellular] <=> H+ [cytosol] + D-Serine [cytosol]
   Genes: 1193095_._6_._peg_._1878 or 1193095_._6_._peg_._194 or 1193095_._6_._peg_._738

36. SERt2, EC 2.A.42.-.-
   L-Serine [extracellular] + H+ [extracellular] <=> L-Serine [cytosol] + H+ [cytosol]
   Genes: 1193095_._6_._peg_._1878 or 1193095_._6_._peg_._194 or 1193095_._6_._peg_._738

37. D-xylose transport in via proton symport
   H+ [extracellular] + Xylose [extracellular] <=> H+ [cytosol] + Xylose [cytosol]
   Genes: 1193095_._6_._peg_._1968 or (1193095_._6_._peg_._157 or 1193095_._6_._peg_._180 or 1193095_._6_._peg_._1840) or 1193095_._6_._peg_._1843

38. D-methionine transport via ABC system, EC 7.4.2.j
   H2O [cytosol] + ATP [cytosol] + D-Methionine [extracellular] => ADP [cytosol] + Phosphate [cytosol] + H+ [cytosol] + D-Methionine [cytosol]
   Genes: (1193095_._6_._peg_._1510 or 1193095_._6_._peg_._2150) and (1193095_._6_._peg_._1511 or 1193095_._6_._peg_._2148)

39. Butyro-betaine ABC transport
   H2O [cytosol] + ATP [cytosol] + Butyro-betaine [extracellular] => ADP [cytosol] + Phosphate [cytosol] + H+ [cytosol] + Butyro-betaine [cytosol]
   Genes: (1193095_._6_._peg_._1679 or 1193095_._6_._peg_._331) and (1193095_._6_._peg_._1680 or 1193095_._6_._peg_._331) and (1193095_._6_._peg_._1681 or 1193095_._6_._peg_._332)

40. Xanthine ion-coupled transport, EC 2.A.40.-.-
   H+ [extracellular] + XAN [extracellular] <=> H+ [cytosol] + XAN [cytosol]
   Genes: 1193095_._6_._peg_._149 or 1193095_._6_._peg_._692

41. riboflavin transport in via proton symport
   H+ [extracellular] + Riboflavin [extracellular] <=> H+ [cytosol] + Riboflavin [cytosol]
   Genes: 1193095_._6_._peg_._1097

42. D-alanine transport via proton symport, EC 2.A.3.1.-
   H+ [extracellular] + D-Alanine [extracellular] <=> H+ [cytosol] + D-Alanine [cytosol]
   Genes: (1193095_._6_._peg_._1878 or 1193095_._6_._peg_._194 or 1193095_._6_._peg_._738) or (1193095_._6_._peg_._1878 or 1193095_._6_._peg_._194 or 1193095_._6_._peg_._738)

43. D-galactose transport in via proton symport
   H+ [extracellular] + Galactose [extracellular] <=> H+ [cytosol] + Galactose [cytosol]
   Genes: 1193095_._6_._peg_._1968

44. monosaccharide-transporting ATPase, EC 3.6.3.17
   H2O [cytosol] + ATP [cytosol] + Thyminose [extracellular] => ADP [cytosol] + Phosphate [cytosol] + H+ [cytosol] + Thyminose [cytosol]
   Genes: 1193095_._6_._peg_._443 and 1193095_._6_._peg_._444 and 1193095_._6_._peg_._445

45. L-lactate reversible transport via proton symport
   H+ [extracellular] + L-Lactate [extracellular] <=> H+ [cytosol] + L-Lactate [cytosol]
   Genes: 1193095_._6_._peg_._412

46. Isethionate transport via ABC system
   H2O [cytosol] + ATP [cytosol] + Isethionate [extracellular] => ADP [cytosol] + Phosphate [cytosol] + H+ [cytosol] + Isethionate [cytosol]
   Genes: 1193095_._6_._peg_._348

47. butanesulfonate transport via ABC system
   H2O [cytosol] + ATP [cytosol] + butanesulfonate [extracellular] => ADP [cytosol] + Phosphate [cytosol] + H+ [cytosol] + butanesulfonate [cytosol]
   Genes: 1193095_._6_._peg_._348

48. L-lysine reversible transport via proton symport
   L-Lysine [extracellular] + H+ [extracellular] <=> L-Lysine [cytosol] + H+ [cytosol]
   Genes: 1193095_._6_._peg_._497

49. Glycine betaine transport via ABC system, EC 3.A.1.12.-
   H2O [cytosol] + ATP [cytosol] + BET [extracellular] => ADP [cytosol] + Phosphate [cytosol] + H+ [cytosol] + BET [cytosol]
   Genes: ((1193095_._6_._peg_._1679 or 1193095_._6_._peg_._331) and (1193095_._6_._peg_._1680 or 1193095_._6_._peg_._331) and (1193095_._6_._peg_._1681 or 1193095_._6_._peg_._332)) or (1193095_._6_._peg_._1681 or 1193095_._6_._peg_._332)

50. ATP phosphohydrolase (ferric-ion-transporting), EC 3.6.3.30, 7.2.2.e
   H2O [cytosol] + ATP [cytosol] + fe3 [extracellular] => ADP [cytosol] + Phosphate [cytosol] + H+ [cytosol] + fe3 [cytosol]

51. Proton sodium antiport
   H+ [cytosol] + Na+ [extracellular] <=> H+ [extracellular] + Na+ [cytosol]
   Genes: 1193095_._6_._peg_._1682 or (1193095_._6_._peg_._1576 or 1193095_._6_._peg_._1825 or 1193095_._6_._peg_._1912 or 1193095_._6_._peg_._1913) or (1193095_._6_._peg_._1576 or 1193095_._6_._peg_._1825 or 1193095_._6_._peg_._1912 or 1193095_._6_._peg_._1913)

52. manganese transport in via proton symport, EC 2.A.55.-.-
   Mn2+ [extracellular] + H+ [extracellular] => Mn2+ [cytosol] + H+ [cytosol]
   Genes: 1193095_._6_._peg_._1192 or 1193095_._6_._peg_._411 or 1193095_._6_._peg_._482

53. cobalt transport in/out via permease (no H+)
   Co2+ [cytosol] <=> Co2+ [extracellular]
   Genes: 1193095_._6_._peg_._1337 or 1193095_._6_._peg_._1896

54. arsenobetaine transport in via ABC system
   H2O [cytosol] + ATP [cytosol] + ARSENOBETAINE [extracellular] => ADP [cytosol] + Phosphate [cytosol] + H+ [cytosol] + ARSENOBETAINE [cytosol]
   Genes: (1193095_._6_._peg_._1679 or 1193095_._6_._peg_._331) and (1193095_._6_._peg_._1680 or 1193095_._6_._peg_._331) and (1193095_._6_._peg_._1681 or 1193095_._6_._peg_._332)

55. L-methionine S-oxide transport via ABC system
   H2O [cytosol] + ATP [cytosol] + L-Methionine S-oxide [extracellular] => ADP [cytosol] + Phosphate [cytosol] + H+ [cytosol] + L-Methionine S-oxide [cytosol]
   Genes: (1193095_._6_._peg_._1510 or 1193095_._6_._peg_._2150) and (1193095_._6_._peg_._1511 or 1193095_._6_._peg_._2148)

56. Transport of a-ketoglutarate, extracellular, EC 2.A.1.6.-
   2-Oxoglutarate [extracellular] + H+ [extracellular] <=> 2-Oxoglutarate [cytosol] + H+ [cytosol]
   Genes: 1193095_._6_._peg_._78

57. Mercury (Hg+2) ABC transporter
   H2O [cytosol] + ATP [cytosol] + Hg2+ [cytosol] => ADP [cytosol] + Phosphate [cytosol] + H+ [cytosol] + Hg2+ [extracellular]
   Genes: 1193095_._6_._peg_._1786 or 1193095_._6_._peg_._1795 or 1193095_._6_._peg_._191 or 1193095_._6_._peg_._294

58. cysteate transport via ABC system
   H2O [cytosol] + ATP [cytosol] + L-Cysteate [extracellular] => ADP [cytosol] + Phosphate [cytosol] + H+ [cytosol] + L-Cysteate [cytosol]
   Genes: 1193095_._6_._peg_._348

59. MOPS transport via ABC system
   H2O [cytosol] + ATP [cytosol] + MOPS [extracellular] => ADP [cytosol] + Phosphate [cytosol] + H+ [cytosol] + MOPS [cytosol]
   Genes: 1193095_._6_._peg_._348

60. cytochrome oxidase bd (menaquinol-8: 2 protons)
   0.5 O2 [cytosol] + 2 H+ [cytosol] + Menaquinol 8 [cytosol] => H2O [cytosol] + 2 H+ [extracellular] + Menaquinone 8 [cytosol]
   Genes: 1193095_._6_._peg_._588 or 1193095_._6_._peg_._589

61. Hypoxanthine ion-coupled transport
   H+ [extracellular] + HYXN [extracellular] <=> H+ [cytosol] + HYXN [cytosol]
   Genes: 1193095_._6_._peg_._145

62. Crotono-betaine ABC transport
   H2O [cytosol] + ATP [cytosol] + crotonobetaine [extracellular] => ADP [cytosol] + Phosphate [cytosol] + H+ [cytosol] + crotonobetaine [cytosol]
   Genes: (1193095_._6_._peg_._1679 or 1193095_._6_._peg_._331) and (1193095_._6_._peg_._1680 or 1193095_._6_._peg_._331) and (1193095_._6_._peg_._1681 or 1193095_._6_._peg_._332)

63. sulfoacetate transport via ABC system
   H2O [cytosol] + ATP [cytosol] + Sulfoacetate [extracellular] => ADP [cytosol] + Phosphate [cytosol] + H+ [cytosol] + Sulfoacetate [cytosol]
   Genes: 1193095_._6_._peg_._348

64. Biotin ABC transporter
   H2O [cytosol] + ATP [cytosol] + BIOT [extracellular] => ADP [cytosol] + Phosphate [cytosol] + H+ [cytosol] + BIOT [cytosol]
   Genes: 1193095_._6_._peg_._1864 or 1193095_._6_._peg_._2245

65. O2 transport via diffusion
   O2 [extracellular] <=> O2 [cytosol]

66. methanesulfonate transport via ABC system
   H2O [cytosol] + ATP [cytosol] + methanesulfonate [extracellular] => ADP [cytosol] + Phosphate [cytosol] + H+ [cytosol] + methanesulfonate [cytosol]
   Genes: 1193095_._6_._peg_._348

67. Uracil permease, EC 2.A.40.-.-
   H+ [extracellular] + Uracil [extracellular] <=> H+ [cytosol] + Uracil [cytosol]
   Genes: 1193095_._6_._peg_._1528

68. ATP phosphohydrolase (polar-amino-acid-importing), EC 3.6.3.21, 7.4.2.1
   H2O [cytosol] + ATP [cytosol] + L-Glutamine [extracellular] => ADP [cytosol] + Phosphate [cytosol] + L-Glutamine [cytosol] + H+ [cytosol]
   Genes: 1193095_._6_._peg_._1850

69. Potassium uptake, EC 1.A.1.-.-
   K+ [extracellular] <=> K+ [cytosol]
   Genes: 1193095_._6_._peg_._1438

70. thiamine transport via ABC system, EC 7.6.2.p
   H2O [cytosol] + ATP [cytosol] + Thiamin [extracellular] => ADP [cytosol] + Phosphate [cytosol] + H+ [cytosol] + Thiamin [cytosol]
   Genes: 1193095_._6_._peg_._1908 and 1193095_._6_._peg_._1909

71. CO2 transporter via diffusion
   CO2 [extracellular] <=> CO2 [cytosol]

72. chlorideion transport out via diffusion
   Cl- [extracellular] => Cl- [cytosol]

73. Branched chain amino acid:H+ symporter (Isoleucine)
   H+ [extracellular] + L-Isoleucine [extracellular] => H+ [cytosol] + L-Isoleucine [cytosol]

74. L-valine transport in via proton symport
   H+ [extracellular] + L-Valine [extracellular] => H+ [cytosol] + L-Valine [cytosol]

75. TYRt6, EC 2.A.3.1.-
   H+ [extracellular] + L-Tyrosine [extracellular] => H+ [cytosol] + L-Tyrosine [cytosol]

76. spermidine transport via ABC system, EC 3.6.3.31
   H2O [cytosol] + ATP [cytosol] + Spermidine [extracellular] => ADP [cytosol] + Phosphate [cytosol] + H+ [cytosol] + Spermidine [cytosol]

77. PHEt6, EC 2.A.3.1.-
   L-Phenylalanine [extracellular] + H+ [extracellular] => L-Phenylalanine [cytosol] + H+ [cytosol]

78. L-tryptophan transport in via proton symport, EC 2.A.3.1.-
   L-Tryptophan [extracellular] + H+ [extracellular] => L-Tryptophan [cytosol] + H+ [cytosol]

79. sulfate transport in via proton symport, EC 2.A.53.-.-
   Sulfate [extracellular] + H+ [extracellular] => Sulfate [cytosol] + H+ [cytosol]

80. ATP-dependent permease AUS1
   Lanosterol [extracellular] => Lanosterol [cytosol]

81. oxidized glutathione irreversible uniport
   Oxidized glutathione [extracellular] => Oxidized glutathione [cytosol]

82. calcium transport in/out via proton antiporter, EC 2.A.19.-.-
   Ca2+ [extracellular] + H+ [cytosol] => Ca2+ [cytosol] + H+ [extracellular]

83. ATP phosphohydrolase (polar-amino-acid-importing), EC 3.6.3.21
   H2O [cytosol] + ATP [cytosol] + L-Cysteine [extracellular] => ADP [cytosol] + Phosphate [cytosol] + H+ [cytosol] + L-Cysteine [cytosol]

84. Octadecanoate transport via proton symport
   H+ [extracellular] + ocdca [extracellular] => H+ [cytosol] + ocdca [cytosol]

85. Heme transport via ABC system
   H2O [cytosol] + ATP [cytosol] + Heme [extracellular] => ADP [cytosol] + Phosphate [cytosol] + Heme [cytosol] + H+ [cytosol]

86. Dephospho-CoA transporter
   2 H+ [extracellular] + Dephospho-CoA [extracellular] => 2 H+ [cytosol] + Dephospho-CoA [cytosol]

87. NMN permease
   Nicotinamide ribonucleotide [extracellular] => Nicotinamide ribonucleotide [cytosol]

88. CoA transporter
   CoA [extracellular] => CoA [cytosol]

89. Branched chain amino acid:H+ symporter (Leucine)
   H+ [extracellular] + L-Leucine [extracellular] => H+ [cytosol] + L-Leucine [cytosol]

90. folate transport via proton simport
   H+ [extracellular] + Folate [extracellular] => H+ [cytosol] + Folate [cytosol]

91. Menaquinone transport
   Menaquinone 7 [extracellular] => Menaquinone 7 [cytosol]

92. Copper transport via ABC system
   H2O [cytosol] + ATP [cytosol] + Cu2+ [extracellular] => ADP [cytosol] + Phosphate [cytosol] + Cu2+ [cytosol] + H+ [cytosol]
   Genes: 1193095_._6_._peg_._1786 or 1193095_._6_._peg_._1795 or 1193095_._6_._peg_._191 or 1193095_._6_._peg_._294

93. Copper-transporting ATPase, EC 3.6.3.-, 3.6.3.4, 3.A.3.-.-
   H2O [cytosol] + ATP [cytosol] + Cu2+ [cytosol] => ADP [cytosol] + Phosphate [cytosol] + Cu2+ [extracellular] + H+ [cytosol]
   Genes: 1193095_._6_._peg_._1786 or 1193095_._6_._peg_._1795 or 1193095_._6_._peg_._191 or 1193095_._6_._peg_._294

94. Mg2+-importing ATPase, EC 3.6.3.2, 7.2.2.m
   H2O [cytosol] + ATP [cytosol] + Mg [extracellular] => ADP [cytosol] + Phosphate [cytosol] + H+ [cytosol] + Mg [cytosol]

95. magnesium transport in/out via permease (no H+), EC 1.A.35.-.-
   Mg [cytosol] <=> Mg [extracellular]
   Genes: 1193095_._6_._peg_._1337 or 1193095_._6_._peg_._1896

96. monosaccharide-transporting ATPase, EC 3.6.3.17
   H2O [cytosol] + ATP [cytosol] + D-Ribose [extracellular] => ADP [cytosol] + Phosphate [cytosol] + H+ [cytosol] + D-Ribose [cytosol]
   Genes: 1193095_._6_._peg_._443 and 1193095_._6_._peg_._444 and 1193095_._6_._peg_._445

97. D-ribose transport out via ABC system, EC 3.A.1.2.-
   H2O [cytosol] + ATP [cytosol] + D-Ribose [cytosol] => ADP [cytosol] + Phosphate [cytosol] + H+ [cytosol] + D-Ribose [extracellular]
   Genes: 1193095_._6_._peg_._443 and 1193095_._6_._peg_._444 and 1193095_._6_._peg_._445

Subsystem: Transport